Beta oxidation of even-chain fatty acids (mitochondrial) in Homo sapiens
Subsystem of blankName (saracardoso/Metabolic_Models), a genome-scale metabolic model of Homo sapiens. It holds 59 reactions and 13 genes.

1. MAR03107, EC 1.3.8.7, 1.3.8.8, 1.3.8.9, 1.3.99.-
   docosanoyl-CoA + FAD => (2E)-docosenoyl-CoA + FADH2  (mitochondria)
   Genes: ACADVL or ACADL or ACADM or ACAD9

2. MAR03108, EC 4.2.1.17
   (2E)-docosenoyl-CoA + H2O => 3-hydroxydocosanoyl-CoA  (mitochondria)
   Genes: HADHA and EHHADH and ECHS1

3. MAR03109, EC 1.1.1.35, 1.1.1.211
   3-hydroxydocosanoyl-CoA + NAD+ => 3-oxodocosanoyl-CoA + H+ + NADH  (mitochondria)
   Genes: HSD17B10 and HADHA and HADH

4. MAR03110, EC 2.3.1.16, 1.1.1.211
   3-oxodocosanoyl-CoA + CoA => acetyl-CoA + eicosanoyl-CoA  (mitochondria)
   Genes: HADHA and HADHB and ACAA2

5. MAR03111, EC 1.3.8.7, 1.3.8.8, 1.3.8.9, 1.3.99.-
   eicosanoyl-CoA + FAD => (2E)-eicosenoyl-CoA + FADH2  (mitochondria)
   Genes: ACADVL or ACADL or ACADM or ACAD9

6. MAR03112, EC 4.2.1.17
   (2E)-eicosenoyl-CoA + H2O => 3-hydroxyeicosanoyl-CoA  (mitochondria)
   Genes: HADHA and EHHADH and ECHS1

7. MAR03113, EC 1.1.1.35, 1.1.1.211
   3-hydroxyeicosanoyl-CoA + NAD+ => 3-oxoeicosanoyl-CoA + H+ + NADH  (mitochondria)
   Genes: HSD17B10 and HADHA and HADH

8. MAR03114, EC 2.3.1.16, 1.1.1.211
   3-oxoeicosanoyl-CoA + CoA => acetyl-CoA + stearoyl-CoA  (mitochondria)
   Genes: HADHA and HADHB and ACAA2

9. MAR03115, EC 1.3.8.7, 1.3.8.8, 1.3.8.9, 1.3.99.-
   FAD + stearoyl-CoA => (2E)-octadecenoyl-CoA + FADH2  (mitochondria)
   Genes: ACADVL or ACADL or ACADM or ACAD9

10. MAR03116, EC 4.2.1.17
   (2E)-octadecenoyl-CoA + H2O => 3-hydroxyoctadecanoyl-CoA  (mitochondria)
   Genes: HADHA and EHHADH and ECHS1
   Rhea 35349, 35347; KEGG R07760

11. MAR03117, EC 1.1.1.35, 1.1.1.211
   3-hydroxyoctadecanoyl-CoA + NAD+ => 3-oxooctadecanoyl-CoA + H+ + NADH  (mitochondria)
   Genes: HSD17B10 and HADHA and HADH
   Rhea 35276, 35275

12. MAR03118, EC 2.3.1.16, 1.1.1.211
   3-oxooctadecanoyl-CoA + CoA => acetyl-CoA + palmitoyl-CoA  (mitochondria)
   Genes: HADHA and HADHB and ACAA2

13. MAR03121, EC 1.3.8.7, 1.3.8.8, 1.3.8.9, 1.3.99.-
   FAD + palmitoyl-CoA => (2E)-hexadecenoyl-CoA + FADH2  (mitochondria)
   Genes: ACADVL or ACADL or ACADM or ACAD9
   Evidence: PMID 13295225, 1540149
   KEGG R01279; MetaNetX MNXR125070

14. MAR03122, EC 4.2.1.17
   (2E)-hexadecenoyl-CoA + H2O => (S)-3-hydroxyhexadecanoyl-CoA  (mitochondria)
   Genes: HADHA and EHHADH and ECHS1
   Evidence: PMID 8012501, 8188243, 1550553
   KEGG R04738; MetaNetX MNXR105372, MNXR97892

15. MAR03123, EC 1.1.1.35, 1.1.1.211
   (S)-3-hydroxyhexadecanoyl-CoA + NAD+ => 3-oxopalmitoyl-CoA + H+ + NADH  (mitochondria)
   Genes: HSD17B10 and HADHA and HADH
   Evidence: PMID 10231530, 10329704, 1550553, 1651711, 7150615, 8188243, 8687463, 9553139
   KEGG R04737; MetaNetX MNXR100548, MNXR105371

16. MAR03125, EC 2.3.1.16, 1.1.1.211
   3-oxopalmitoyl-CoA + CoA => acetyl-CoA + myristoyl-CoA  (mitochondria)
   Genes: HADHA and HADHB and ACAA2
   Evidence: PMID 10706581, 1121274, 1679347, 3194209, 6378901, 8241273
   KEGG R03991; MetaNetX MNXR95203

17. MAR03128, EC 1.3.8.7, 1.3.8.8, 1.3.8.9, 1.3.99.-
   FAD + myristoyl-CoA => (2E)-tetradecenoyl-CoA + FADH2  (mitochondria)
   Genes: ACADVL or ACADL or ACADM or ACAD9
   Evidence: PMID 13295225, 1540149
   KEGG R03990; MetaNetX MNXR95300

18. MAR03129, EC 4.2.1.17
   (2E)-tetradecenoyl-CoA + H2O => (S)-3-hydroxytetradecanoyl-CoA  (mitochondria)
   Genes: HADHA and EHHADH and ECHS1
   Evidence: PMID 8012501, 8188243, 1550553
   KEGG R04740; MetaNetX MNXR105373, MNXR97891

19. MAR03130, EC 1.1.1.35, 1.1.1.211
   (S)-3-hydroxytetradecanoyl-CoA + NAD+ => 3-oxotetradecanoyl-CoA + H+ + NADH  (mitochondria)
   Genes: HSD17B10 and HADHA and HADH
   Evidence: PMID 10231530, 10329704, 1550553, 1651711, 7150615, 8188243, 8687463, 9553139, 1550553
   KEGG R04739; MetaNetX MNXR100547

20. MAR03132, EC 2.3.1.16, 1.1.1.211
   3-oxotetradecanoyl-CoA + CoA => acetyl-CoA + lauroyl-CoA  (mitochondria)
   Genes: HADHA and HADHB and ACAA2
   Evidence: PMID 1121274, 1679347, 3194209, 6378901, 8241273, 1550553
   KEGG R03858; MetaNetX MNXR95201

21. MAR03135, EC 1.3.8.7, 1.3.8.8, 1.3.8.9, 1.3.99.-
   FAD + lauroyl-CoA => (2E)-dodecenoyl-CoA + FADH2  (mitochondria)
   Genes: ACADVL or ACADL or ACADM or ACAD9
   Evidence: PMID 13295225, 1540149
   KEGG R03857; MetaNetX MNXR95299

22. MAR03136, EC 4.2.1.17
   (2E)-dodecenoyl-CoA + H2O => (S)-3-hydroxydodecanoyl-CoA  (mitochondria)
   Genes: HADHA and EHHADH and ECHS1
   Evidence: PMID 8012501, 8188243, 13295248
   KEGG R04170; MetaNetX MNXR97890

23. MAR03137, EC 1.1.1.35, 1.1.1.211
   (S)-3-hydroxydodecanoyl-CoA + NAD+ => 3-oxododecanoyl-CoA + H+ + NADH  (mitochondria)
   Genes: HSD17B10 and HADHA and HADH
   Evidence: PMID 10231530, 10329704, 1550553, 1651711, 7150615, 8188243, 8687463, 9553139, 8687463
   KEGG R04741; MetaNetX MNXR100546

24. MAR03139, EC 2.3.1.16, 1.1.1.211
   3-oxododecanoyl-CoA + CoA => acetyl-CoA + decanoyl-CoA  (mitochondria)
   Genes: HADHA and HADHB and ACAA2
   Evidence: PMID 1121274, 1679347, 3194209, 6378901, 8241273, 1550553
   Rhea 31185, 31183; KEGG R04742; MetaNetX MNXR95199, MNXR95200

25. MAR03142, EC 1.3.8.7, 1.3.99.-
   decanoyl-CoA + FAD => (2E)-decenoyl-CoA + FADH2  (mitochondria)
   Genes: ACADM or ACAD9
   Evidence: PMID 13295225, 3597357
   KEGG R04754; MetaNetX MNXR109095

26. MAR03143, EC 4.2.1.17
   (2E)-decenoyl-CoA + H2O => (S)-hydroxydecanoyl-CoA  (mitochondria)
   Genes: HADHA and EHHADH and ECHS1
   Evidence: PMID 8012501, 8188243, 13295248
   KEGG R04744; MetaNetX MNXR97889

27. MAR03144, EC 1.1.1.35, 1.1.1.211
   (S)-hydroxydecanoyl-CoA + NAD+ => 3-oxodecanoyl-CoA + H+ + NADH  (mitochondria)
   Genes: HSD17B10 and HADHA and HADH
   Evidence: PMID 10231530, 10329704, 1550553, 1651711, 7150615, 8188243, 8687463, 9553139, 8687463
   KEGG R04743; MetaNetX MNXR100545

28. MAR03146, EC 2.3.1.16, 1.1.1.211
   3-oxodecanoyl-CoA + CoA => acetyl-CoA + octanoyl-CoA  (mitochondria)
   Genes: HADHA and HADHB and ACAA2
   Evidence: PMID 1121274, 1679347, 3194209, 6378901, 8241273, 1550553
   Rhea 31089, 31087; KEGG R03778; MetaNetX MNXR95198

29. MAR03149, EC 1.3.8.7, 1.3.99.-
   FAD + octanoyl-CoA => (2E)-octenoyl-CoA + FADH2  (mitochondria)
   Genes: ACADM or ACAD9
   Evidence: PMID 13295225, 3597357
   KEGG R03777; MetaNetX MNXR95304

30. MAR03150, EC 4.2.1.17
   (2E)-octenoyl-CoA + H2O => (S)-hydroxyoctanoyl-CoA  (mitochondria)
   Genes: HADHA and EHHADH and ECHS1
   Evidence: PMID 8012501, 8188243, 13295248
   KEGG R04746; MetaNetX MNXR97888

31. MAR03151, EC 1.1.1.35, 1.1.1.211
   (S)-hydroxyoctanoyl-CoA + NAD+ => 3-oxooctanoyl-CoA + H+ + NADH  (mitochondria)
   Genes: HSD17B10 and HADHA and HADH
   Evidence: PMID 10231530, 10329704, 1550553, 1651711, 7150615, 8188243, 8687463, 9553139, 8687463
   KEGG R04745; MetaNetX MNXR100544

32. MAR03153, EC 2.3.1.16, 1.1.1.211
   3-oxooctanoyl-CoA + CoA => acetyl-CoA + hexanoyl-CoA  (mitochondria)
   Genes: HADHA and HADHB and ACAA2
   Evidence: PMID 1121274, 1679347, 3194209, 6378901, 8241273, 1550553
   Rhea 31205, 31203; KEGG R04747; MetaNetX MNXR109092

33. MAR03156, EC 1.3.8.5
   FAD + hexanoyl-CoA => (2E)-hexenoyl-CoA + FADH2  (mitochondria)
   Genes: ACADSB
   Evidence: PMID 13295225, 3597357
   KEGG R04751; MetaNetX MNXR109093

34. MAR03157, EC 4.2.1.17
   (2E)-hexenoyl-CoA + H2O => (S)-hydroxyhexanoyl-CoA  (mitochondria)
   Genes: HADHA and EHHADH and ECHS1
   Evidence: PMID 8012501, 8188243, 13295248
   KEGG R04749; MetaNetX MNXR97886

35. MAR03158, EC 1.1.1.35, 1.1.1.211
   (S)-hydroxyhexanoyl-CoA + NAD+ => 3-oxohexanoyl-CoA + H+ + NADH  (mitochondria)
   Genes: HSD17B10 and HADHA and HADH
   Evidence: PMID 10231530, 10329704, 1550553, 1651711, 7150615, 8188243, 8687463, 9553139, 8687463
   KEGG R04748; MetaNetX MNXR100543

36. MAR03160, EC 2.3.1.16, 1.1.1.211
   3-oxohexanoyl-CoA + CoA => acetyl-CoA + butyryl-CoA  (mitochondria)
   Genes: HADHA and HADHB and ACAA2
   Evidence: PMID 10806397, 1121274, 1679347, 1735445, 1979337, 2048733, 3194209, 6378901, 8241273, 1550553
   KEGG R01177; MetaNetX MNXR95196

37. MAR03398, EC 4.2.1.17, 1.1.1.35, 1.1.1.211, 1.3.8.7, 1.3.8.8, 1.3.8.9, 2.3.1.16
   (9E)-tetradecenoyl-CoA + 6 CoA + 5 FAD + 6 H2O + 6 NAD+ => 7 acetyl-CoA + 5 FADH2 + 6 H+ + 6 NADH  (mitochondria)
   Genes: ACAA1 or HSD17B10 or ACADVL or HADHA or ACADL or ACADM or ECHS1 or HADHB or HADH or ACAA2 or ACAD9

38. MAR03406, EC 4.2.1.17, 1.1.1.35, 1.1.1.211, 1.3.8.7, 1.3.8.8, 1.3.8.9, 2.3.1.16
   (13Z)-octadecenoyl-CoA + 8 CoA + 7 FAD + 8 H2O + 8 NAD+ => 9 acetyl-CoA + 7 FADH2 + 8 H+ + 8 NADH  (mitochondria)
   Genes: ACAA1 or HSD17B10 or ACADVL or HADHA or ACADL or ACADM or ECHS1 or HADHB or HADH or ACAA2 or ACAD9

39. MAR03407, EC 4.2.1.17, 1.1.1.35, 1.1.1.211, 1.3.8.7, 1.3.8.8, 1.3.8.9, 2.3.1.16
   (9E)-octadecenoyl-CoA + 8 CoA + 7 FAD + 8 H2O + 8 NAD+ => 9 acetyl-CoA + 7 FADH2 + 8 H+ + 8 NADH  (mitochondria)
   Genes: ACAA1 or HSD17B10 or ACADVL or HADHA or ACADL or ACADM or ECHS1 or HADHB or HADH or ACAA2 or ACAD9

40. MAR03408, EC 4.2.1.17, 1.1.1.35, 1.1.1.211, 1.3.8.7, 1.3.8.8, 1.3.8.9, 2.3.1.16
   (7Z)-octadecenoyl-CoA + 8 CoA + 7 FAD + 8 H2O + 8 NAD+ => 9 acetyl-CoA + 7 FADH2 + 8 H+ + 8 NADH  (mitochondria)
   Genes: ACAA1 or HSD17B10 or ACADVL or HADHA or ACADL or ACADM or ECHS1 or HADHB or HADH or ACAA2 or ACAD9

41. MAR03409, EC 4.2.1.17, 1.1.1.35, 1.1.1.211, 1.3.8.7, 1.3.8.8, 1.3.8.9, 2.3.1.16
   (6Z,9Z)-octadecadienoyl-CoA + 8 CoA + 6 FAD + 8 H2O + 8 NAD+ => 9 acetyl-CoA + 6 FADH2 + 8 H+ + 8 NADH  (mitochondria)
   Genes: ACAA1 or HSD17B10 or ACADVL or HADHA or ACADL or ACADM or ECHS1 or HADHB or HADH or ACAA2 or ACAD9

42. MAR03411, EC 4.2.1.17, 1.1.1.35, 1.1.1.211, 1.3.8.7, 1.3.8.8, 1.3.8.9, 2.3.1.16
   9-eicosenoyl-CoA + 9 CoA + 8 FAD + 9 H2O + 9 NAD+ => 10 acetyl-CoA + 8 FADH2 + 9 H+ + 9 NADH  (mitochondria)
   Genes: ACAA1 or HSD17B10 or ACADVL or HADHA or ACADL or ACADM or ECHS1 or HADHB or HADH or ACAA2 or ACAD9

43. MAR03413, EC 4.2.1.17, 1.1.1.35, 1.1.1.211, 1.3.8.7, 1.3.8.8, 1.3.8.9, 2.3.1.16
   (8Z,11Z)-eicosadienoyl-CoA + 9 CoA + 7 FAD + 9 H2O + 9 NAD+ => 10 acetyl-CoA + 7 FADH2 + 9 H+ + 9 NADH  (mitochondria)
   Genes: ACAA1 or HSD17B10 or ACADVL or HADHA or ACADL or ACADM or ECHS1 or HADHB or HADH or ACAA2 or ACAD9

44. MAR03414, EC 4.2.1.17, 1.1.1.35, 1.1.1.211, 1.3.8.7, 1.3.8.8, 1.3.8.9, 2.3.1.16
   (5Z,8Z,11Z)-eicosatrienoyl-CoA + 9 CoA + 6 FAD + 9 H2O + 9 NAD+ => 10 acetyl-CoA + 6 FADH2 + 9 H+ + 9 NADH  (mitochondria)
   Genes: ACAA1 or HSD17B10 or ACADVL or HADHA or ACADL or ACADM or ECHS1 or HADHB or HADH or ACAA2 or ACAD9

45. MAR03416, EC 4.2.1.17, 1.1.1.35, 1.1.1.211, 1.3.8.7, 1.3.8.8, 1.3.8.9, 2.3.1.16
   (11Z)-docosenoyl-CoA + 10 CoA + 9 FAD + 10 H2O + 10 NAD+ => 11 acetyl-CoA + 9 FADH2 + 10 H+ + 10 NADH  (mitochondria)
   Genes: ACAA1 or HSD17B10 or ACADVL or HADHA or ACADL or ACADM or ECHS1 or HADHB or HADH or ACAA2 or ACAD9

46. MAR03421, EC 4.2.1.17, 1.1.1.35, 1.1.1.211, 1.3.8.7, 1.3.8.8, 1.3.8.9, 2.3.1.16
   (7Z,10Z,13Z,16Z)-docosatetraenoyl-CoA + 10 CoA + 6 FAD + 10 H2O + 10 NAD+ => 11 acetyl-CoA + 6 FADH2 + 10 H+ + 10 NADH  (mitochondria)
   Genes: ACAA1 or HSD17B10 or ACADVL or HADHA or ACADL or ACADM or ECHS1 or HADHB or HADH or ACAA2 or ACAD9

47. MAR03422, EC 4.2.1.17, 1.1.1.35, 1.1.1.211, 1.3.8.7, 1.3.8.8, 1.3.8.9, 2.3.1.16
   (4Z,7Z,10Z,13Z,16Z)-docosapentaenoyl-CoA + 10 CoA + 5 FAD + 10 H2O + 10 NAD+ => 11 acetyl-CoA + 5 FADH2 + 10 H+ + 10 NADH  (mitochondria)
   Genes: ACAA1 or HSD17B10 or ACADVL or HADHA or ACADL or ACADM or ECHS1 or HADHB or HADH or ACAA2 or ACAD9

48. MAR03423, EC 4.2.1.17, 1.1.1.35, 1.1.1.211, 1.3.8.7, 1.3.8.8, 1.3.8.9, 2.3.1.16
   (11Z,14Z)-eicosadienoyl-CoA + 9 CoA + 7 FAD + 9 H2O + 9 NAD+ => 10 acetyl-CoA + 7 FADH2 + 9 H+ + 9 NADH  (mitochondria)
   Genes: ACAA1 or HSD17B10 or ACADVL or HADHA or ACADL or ACADM or ECHS1 or HADHB or HADH or ACAA2 or ACAD9

49. MAR03424, EC 4.2.1.17, 1.1.1.35, 1.1.1.211, 1.3.8.7, 1.3.8.8, 1.3.8.9, 2.3.1.16
   (13Z,16Z)-docosadienoyl-CoA + 10 CoA + 8 FAD + 10 H2O + 10 NAD+ => 11 acetyl-CoA + 8 FADH2 + 10 H+ + 10 NADH  (mitochondria)
   Genes: ACAA1 or HSD17B10 or ACADVL or HADHA or ACADL or ACADM or ECHS1 or HADHB or HADH or ACAA2 or ACAD9

50. MAR03425, EC 4.2.1.17, 1.1.1.35, 1.1.1.211, 1.3.8.7, 1.3.8.8, 1.3.8.9, 2.3.1.16
   10,13,16-docosatrienoyl-CoA + 10 CoA + 7 FAD + 10 H2O + 10 NAD+ => 11 acetyl-CoA + 7 FADH2 + 10 H+ + 10 NADH  (mitochondria)
   Genes: ACAA1 or HSD17B10 or ACADVL or HADHA or ACADL or ACADM or ECHS1 or HADHB or HADH or ACAA2 or ACAD9

51. MAR03426, EC 4.2.1.17, 1.1.1.35, 1.1.1.211, 1.3.8.7, 1.3.8.8, 1.3.8.9, 2.3.1.16
   8 CoA + 5 FAD + 8 H2O + linolenoyl-CoA + 8 NAD+ => 9 acetyl-CoA + 5 FADH2 + 8 H+ + 8 NADH  (mitochondria)
   Genes: ACAA1 or HSD17B10 or ACADVL or HADHA or ACADL or ACADM or ECHS1 or HADHB or HADH or ACAA2 or ACAD9

52. MAR09719, EC 4.2.1.17, 1.1.1.35, 1.1.1.211, 1.3.8.7, 1.3.8.8, 1.3.8.9, 2.3.1.16
   (6Z,9Z,12Z,15Z)-octadecatetraenoyl-CoA + 8 CoA + 4 FAD + 8 H2O + 8 NAD+ => 9 acetyl-CoA + 4 FADH2 + 8 H+ + 8 NADH  (mitochondria)
   Genes: ACAA1 or HSD17B10 or ACADVL or HADHA or ACADL or ACADM or ECHS1 or HADHB or HADH or ACAA2 or ACAD9

53. MAR03427, EC 4.2.1.17, 1.1.1.35, 1.1.1.211, 1.3.8.7, 1.3.8.8, 1.3.8.9, 2.3.1.16
   (8Z,11Z,14Z,17Z)-eicosatetraenoyl-CoA + 9 CoA + 5 FAD + 9 H2O + 9 NAD+ => 10 acetyl-CoA + 5 FADH2 + 9 H+ + 9 NADH  (mitochondria)
   Genes: ACAA1 or HSD17B10 or ACADVL or HADHA or ACADL or ACADM or ECHS1 or HADHB or HADH or ACAA2 or ACAD9

54. MAR03428, EC 4.2.1.17, 1.1.1.35, 1.1.1.211, 1.3.8.7, 1.3.8.8, 1.3.8.9, 2.3.1.16
   (5Z,8Z,11Z,14Z,17Z)-eicosapentaenoyl-CoA + 9 CoA + 4 FAD + 9 H2O + 9 NAD+ => 10 acetyl-CoA + 4 FADH2 + 9 H+ + 9 NADH  (mitochondria)
   Genes: ACAA1 or HSD17B10 or ACADVL or HADHA or ACADL or ACADM or ECHS1 or HADHB or HADH or ACAA2 or ACAD9

55. MAR03429, EC 4.2.1.17, 1.1.1.35, 1.1.1.211, 1.3.8.7, 1.3.8.8, 1.3.8.9, 2.3.1.16
   (7Z,10Z,13Z,16Z,19Z)-docosapentaenoyl-CoA + 10 CoA + 5 FAD + 10 H2O + 10 NAD+ => 11 acetyl-CoA + 5 FADH2 + 10 H+ + 10 NADH  (mitochondria)
   Genes: ACAA1 or HSD17B10 or ACADVL or HADHA or ACADL or ACADM or ECHS1 or HADHB or HADH or ACAA2 or ACAD9

56. MAR03430, EC 4.2.1.17, 1.1.1.35, 1.1.1.211, 1.3.8.7, 1.3.8.8, 1.3.8.9, 2.3.1.16
   (4Z,7Z,10Z,13Z,16Z,19Z)-docosahexaenoyl-CoA + 10 CoA + 4 FAD + 10 H2O + 10 NAD+ => 11 acetyl-CoA + 4 FADH2 + 10 H+ + 10 NADH  (mitochondria)
   Genes: ACAA1 or HSD17B10 or ACADVL or HADHA or ACADL or ACADM or ECHS1 or HADHB or HADH or ACAA2 or ACAD9

57. MAR03431, EC 4.2.1.17, 1.1.1.35, 1.1.1.211, 1.3.8.7, 1.3.8.8, 1.3.8.9, 2.3.1.16
   (11Z,14Z,17Z)-eicosatrienoyl-CoA + 9 CoA + 6 FAD + 9 H2O + 9 NAD+ => 10 acetyl-CoA + 6 FADH2 + 9 H+ + 9 NADH  (mitochondria)
   Genes: ACAA1 or HSD17B10 or ACADVL or HADHA or ACADL or ACADM or ECHS1 or HADHB or HADH or ACAA2 or ACAD9

58. MAR03432, EC 4.2.1.17, 1.1.1.35, 1.1.1.211, 1.3.8.7, 1.3.8.8, 1.3.8.9, 2.3.1.16
   13,16,19-docosatrienoyl-CoA + 10 CoA + 7 FAD + 10 H2O + 10 NAD+ => 11 acetyl-CoA + 7 FADH2 + 10 H+ + 10 NADH  (mitochondria)
   Genes: ACAA1 or HSD17B10 or ACADVL or HADHA or ACADL or ACADM or ECHS1 or HADHB or HADH or ACAA2 or ACAD9

59. MAR03433, EC 4.2.1.17, 1.1.1.35, 1.1.1.211, 1.3.8.7, 1.3.8.8, 1.3.8.9, 2.3.1.16
   10,13,16,19-docosatetraenoyl-CoA + 10 CoA + 6 FAD + 10 H2O + 10 NAD+ => 11 acetyl-CoA + 6 FADH2 + 10 H+ + 10 NADH  (mitochondria)
   Genes: ACAA1 or HSD17B10 or ACADVL or HADHA or ACADL or ACADM or ECHS1 or HADHB or HADH or ACAA2 or ACAD9